A KEGG organism pathway
Organism: Candidatus Sulfuricurvum sp. RIFRC-1 (Prokaryotes > Bacteria > Campylobacterota > Sulfuricurvum) (part 1 of 2)
Genes are placed on KEGG's reference pathway by orthology. The organism may not use every step.

Reaction sequence 1:
Step 1: Pyruvate <=> (S)-2-Acetolactate. (S)-2-Acetolactate + CO2 <=> 2 Pyruvate (R00226, EC 2.2.1.6). Catalysed by acetolactate synthase I/II/III large subunit: B649_05305, B649_09975; acetolactate synthase I/III small subunit: B649_05310.
Step 2: (S)-2-Acetolactate <=> 3-Hydroxy-3-methyl-2-oxobutanoic acid (R05071, EC 1.1.1.86). Catalysed by ketol-acid reductoisomerase: B649_02925.
Step 3: 3-Hydroxy-3-methyl-2-oxobutanoic acid <=> (R)-2,3-Dihydroxy-3-methylbutanoate. (R)-2,3-Dihydroxy-3-methylbutanoate + NADP+ <=> 3-Hydroxy-3-methyl-2-oxobutanoic acid + NADPH + H+ (R04440, EC 1.1.1.86). Catalysed by ketol-acid reductoisomerase: B649_02925.
* Alternative to steps 2-3: (S)-2-Acetolactate => (R)-2,3-Dihydroxy-3-methylbutanoate. (R)-2,3-Dihydroxy-3-methylbutanoate + NADP+ <=> (S)-2-Acetolactate + NADPH + H+ (R04439, EC 1.1.1.86). Catalysed by ketol-acid reductoisomerase: B649_02925.
Step 4: (R)-2,3-Dihydroxy-3-methylbutanoate <=> 3-Methyl-2-oxobutanoic acid. (R)-2,3-Dihydroxy-3-methylbutanoate <=> 3-Methyl-2-oxobutanoic acid + H2O (R04441, EC 4.2.1.9). Catalysed by dihydroxy-acid dehydratase: B649_11265.
Step 5: 3-Methyl-2-oxobutanoic acid <=> L-Valine. L-Valine + 2-Oxoglutarate <=> 3-Methyl-2-oxobutanoic acid + L-Glutamate (R01214, EC 2.6.1.42). Catalysed by branched-chain amino acid aminotransferase: B649_00970.
Step 6: New starting compound: 2-Oxobutanoate <=> (S)-2-Aceto-2-hydroxybutanoate. Pyruvate + 2-Oxobutanoate <=> (S)-2-Aceto-2-hydroxybutanoate + CO2 (R08648, EC 2.2.1.6). Catalysed by acetolactate synthase I/II/III large subunit: B649_05305, B649_09975; acetolactate synthase I/III small subunit: B649_05310.
Step 7: (S)-2-Aceto-2-hydroxybutanoate <=> (R)-3-Hydroxy-3-methyl-2-oxopentanoate (R05069, EC 1.1.1.86). Catalysed by ketol-acid reductoisomerase: B649_02925.
Step 8: (R)-3-Hydroxy-3-methyl-2-oxopentanoate <=> (R)-2,3-Dihydroxy-3-methylpentanoate. (R)-2,3-Dihydroxy-3-methylpentanoate + NADP+ <=> (R)-3-Hydroxy-3-methyl-2-oxopentanoate + NADPH + H+ (R05068, EC 1.1.1.86). Catalysed by ketol-acid reductoisomerase: B649_02925.
Step 9: (R)-2,3-Dihydroxy-3-methylpentanoate <=> (S)-3-Methyl-2-oxopentanoic acid. (R)-2,3-Dihydroxy-3-methylpentanoate <=> (S)-3-Methyl-2-oxopentanoic acid + H2O (R05070, EC 4.2.1.9). Catalysed by dihydroxy-acid dehydratase: B649_11265.
Step 10: (S)-3-Methyl-2-oxopentanoic acid <=> L-Isoleucine. L-Isoleucine + 2-Oxoglutarate <=> (S)-3-Methyl-2-oxopentanoic acid + L-Glutamate (R02199, EC 2.6.1.42). Catalysed by branched-chain amino acid aminotransferase: B649_00970.

Reaction sequence 2:
Step 1: 5-Phospho-alpha-D-ribose 1-diphosphate <=> 1-(5-Phospho-D-ribosyl)-ATP. 1-(5-Phospho-D-ribosyl)-ATP + Diphosphate <=> ATP + 5-Phospho-alpha-D-ribose 1-diphosphate (R01071, EC 2.4.2.17). Catalysed by ATP phosphoribosyltransferase: hisG (B649_05040).
Step 2: 1-(5-Phospho-D-ribosyl)-ATP <=> Phosphoribosyl-AMP. 1-(5-Phospho-D-ribosyl)-ATP + H2O <=> Phosphoribosyl-AMP + Diphosphate (R04035, EC 3.6.1.31). Catalysed by phosphoribosyl-AMP cyclohydrolase / phosphoribosyl-ATP pyrophosphohydrolase: B649_00960.
Step 3: Phosphoribosyl-AMP <=> 5-(5-Phospho-D-ribosylaminoformimino)-1-(5-phosphoribosyl)-imidazole-4-carboxamide. Phosphoribosyl-AMP + H2O <=> 5-(5-Phospho-D-ribosylaminoformimino)-1-(5-phosphoribosyl)-imidazole-4-carboxamide (R04037, EC 3.5.4.19). Catalysed by phosphoribosyl-AMP cyclohydrolase / phosphoribosyl-ATP pyrophosphohydrolase: B649_00960.
Step 4: 5-(5-Phospho-D-ribosylaminoformimino)-1-(5-phosphoribosyl)-imidazole-4-carboxamide <=> N-(5'-Phospho-D-1'-ribulosylformimino)-5-amino-1-(5''-phospho-D-ribosyl)-4-imidazolecarboxamide (R04640, EC 5.3.1.16). Catalysed by phosphoribosylformimino-5-aminoimidazole carboxamide ribotide isomerase: B649_09080.
Step 5: N-(5'-Phospho-D-1'-ribulosylformimino)-5-amino-1-(5''-phospho-D-ribosyl)-4-imidazolecarboxamide <=> D-erythro-1-(Imidazol-4-yl)glycerol 3-phosphate. N-(5'-Phospho-D-1'-ribulosylformimino)-5-amino-1-(5''-phospho-D-ribosyl)-4-imidazolecarboxamide + L-Glutamine <=> D-erythro-1-(Imidazol-4-yl)glycerol 3-phosphate + 1-(5'-Phosphoribosyl)-5-amino-4-imidazolecarboxamide + L-Glutamate (R04558, EC 4.3.2.10). Catalysed by imidazole glycerol-phosphate synthase subunit HisF: B649_00505, B649_08500; imidazole glycerol-phosphate synthase subunit HisH: B649_08505, hisH (B649_09085).
Step 6: D-erythro-1-(Imidazol-4-yl)glycerol 3-phosphate <=> 3-(Imidazol-4-yl)-2-oxopropyl phosphate. D-erythro-1-(Imidazol-4-yl)glycerol 3-phosphate <=> 3-(Imidazol-4-yl)-2-oxopropyl phosphate + H2O (R03457, EC 4.2.1.19). Catalysed by imidazoleglycerol-phosphate dehydratase: B649_05945.
Step 7: 3-(Imidazol-4-yl)-2-oxopropyl phosphate <=> L-Histidinol phosphate. L-Histidinol phosphate + 2-Oxoglutarate <=> 3-(Imidazol-4-yl)-2-oxopropyl phosphate + L-Glutamate (R03243, EC 2.6.1.9). Catalysed by histidinol-phosphate aminotransferase: B649_09160.
Step 8: L-Histidinol phosphate <=> L-Histidinol. L-Histidinol phosphate + H2O <=> L-Histidinol + Orthophosphate (R03013, EC 3.1.3.15). Catalysed by histidinol-phosphatase (PHP family): B649_10370.
Step 9: L-Histidinol <=> L-Histidinal. L-Histidinol + NAD+ <=> L-Histidinal + NADH + H+ (R03012, EC 1.1.1.23). Catalysed by histidinol dehydrogenase: B649_03165.
Step 10: L-Histidinal <=> L-Histidine. L-Histidinal + H2O + NAD+ <=> L-Histidine + NADH + H+ (R01163, EC 1.1.1.23). Catalysed by histidinol dehydrogenase: B649_03165.

Reaction sequence 3:
Step 1: L-Glutamate <=> L-Glutamyl-tRNA(Glu). tRNA(Glu) + L-Glutamate + ATP <=> L-Glutamyl-tRNA(Glu) + Diphosphate + AMP (R05578, EC 6.1.1.17). Catalysed by glutamyl-tRNA synthetase: B649_05815, B649_11210.
Step 2: L-Glutamyl-tRNA(Glu) <=> (S)-4-Amino-5-oxopentanoate. L-Glutamyl-tRNA(Glu) + NADPH + H+ <=> (S)-4-Amino-5-oxopentanoate + tRNA(Glu) + NADP+ (R04109, EC 1.2.1.70). Catalysed by glutamyl-tRNA reductase: B649_07740.
Step 3: (S)-4-Amino-5-oxopentanoate <=> 5-Aminolevulinate. 5-Aminolevulinate <=> (S)-4-Amino-5-oxopentanoate (R02272, EC 5.4.3.8). Catalysed by glutamate-1-semialdehyde 2,1-aminomutase: B649_05690.
Step 4: 5-Aminolevulinate <=> Porphobilinogen. 2 5-Aminolevulinate <=> Porphobilinogen + 2 H2O (R00036, EC 4.2.1.24). Catalysed by porphobilinogen synthase: B649_10240.
Step 5: Porphobilinogen <=> Hydroxymethylbilane. 4 Porphobilinogen + H2O <=> Hydroxymethylbilane + 4 Ammonia (R00084, EC 2.5.1.61). Catalysed by hydroxymethylbilane synthase: B649_07720.
Step 6: Hydroxymethylbilane <=> Uroporphyrinogen III. Hydroxymethylbilane <=> Uroporphyrinogen III + H2O (R03165, EC 4.2.1.75). Catalysed by uroporphyrinogen-III synthase: B649_01500.
Step 7: Uroporphyrinogen III <=> Coproporphyrinogen III. Uroporphyrinogen III <=> Coproporphyrinogen III + 4 CO2 (R03197, EC 4.1.1.37). Catalysed by uroporphyrinogen decarboxylase: hemE (B649_09860).
Step 8: Coproporphyrinogen III <=> Protoporphyrinogen IX. Coproporphyrinogen III + 2 S-Adenosyl-L-methionine <=> Protoporphyrinogen IX + 2 CO2 + 2 L-Methionine + 2 5'-Deoxyadenosine (R06895, EC 1.3.98.3). Catalysed by oxygen-independent coproporphyrinogen III oxidase: B649_09425.
Step 9: Protoporphyrinogen IX => Protoporphyrin. Protoporphyrinogen IX + 3 Acceptor <=> Protoporphyrin + 3 Reduced acceptor (R12605, EC 1.3.99.-). Catalysed by protoporphyrinogen IX oxidase: B649_10155.
Step 10: Protoporphyrin <=> Heme. Protoporphyrin + Fe2+ <=> Heme + 2 H+ (R00310, EC 4.98.1.1). Catalysed by protoporphyrin/coproporphyrin ferrochelatase: B649_05780.

Reaction sequence 4:
Step 1: Phosphoenolpyruvate + D-Erythrose 4-phosphate <=> 2-Dehydro-3-deoxy-D-arabino-heptonate 7-phosphate. Phosphoenolpyruvate + D-Erythrose 4-phosphate + H2O <=> 2-Dehydro-3-deoxy-D-arabino-heptonate 7-phosphate + Orthophosphate (R01826, EC 2.5.1.54). Catalysed by 3-deoxy-7-phosphoheptulonate synthase: B649_04985.
Step 2: 2-Dehydro-3-deoxy-D-arabino-heptonate 7-phosphate <=> 3-Dehydroquinate. 2-Dehydro-3-deoxy-D-arabino-heptonate 7-phosphate <=> 3-Dehydroquinate + Orthophosphate (R03083, EC 4.2.3.4). Catalysed by 3-dehydroquinate synthase: B649_07330, B649_09985.
Step 3: 3-Dehydroquinate <=> 3-Dehydroshikimate. 3-Dehydroquinate <=> 3-Dehydroshikimate + H2O (R03084, EC 4.2.1.10). Catalysed by 3-dehydroquinate dehydratase II: B649_02360.
Step 4: 3-Dehydroshikimate <=> Shikimate. Shikimate + NADP+ <=> 3-Dehydroshikimate + NADPH + H+ (R02413, EC 1.1.1.25). Catalysed by shikimate dehydrogenase: B649_04940.
Step 5: Shikimate <=> Shikimate 3-phosphate. ATP + Shikimate <=> ADP + Shikimate 3-phosphate (R02412, EC 2.7.1.71). Catalysed by shikimate kinase: B649_03155.
Step 6: Shikimate 3-phosphate <=> 5-O-(1-Carboxyvinyl)-3-phosphoshikimate. Phosphoenolpyruvate + Shikimate 3-phosphate <=> Orthophosphate + 5-O-(1-Carboxyvinyl)-3-phosphoshikimate (R03460, EC 2.5.1.19). Catalysed by 3-phosphoshikimate 1-carboxyvinyltransferase: B649_07680.
Step 7: 5-O-(1-Carboxyvinyl)-3-phosphoshikimate <=> Chorismate. 5-O-(1-Carboxyvinyl)-3-phosphoshikimate <=> Chorismate + Orthophosphate (R01714, EC 4.2.3.5). Catalysed by chorismate synthase: B649_11675.

Reaction sequence 5:
Step 1: Chorismate <=> Anthranilate. Chorismate + Ammonia <=> Anthranilate + Pyruvate + H2O (R00985, EC 4.1.3.27). Catalysed by anthranilate synthase component I: B649_04945; anthranilate synthase component II: B649_03320. Alternatively: Chorismate + L-Glutamine <=> Anthranilate + Pyruvate + L-Glutamate (R00986, EC 4.1.3.27). Catalysed by anthranilate synthase component I: B649_04945; anthranilate synthase component II: B649_03320.
Step 2: Anthranilate <=> N-(5-Phospho-D-ribosyl)anthranilate. N-(5-Phospho-D-ribosyl)anthranilate + Diphosphate <=> Anthranilate + 5-Phospho-alpha-D-ribose 1-diphosphate (R01073, EC 2.4.2.18). Catalysed by anthranilate phosphoribosyltransferase: B649_07365.
Step 3: N-(5-Phospho-D-ribosyl)anthranilate <=> 1-(2-Carboxyphenylamino)-1-deoxy-D-ribulose 5-phosphate (R03509, EC 5.3.1.24). Catalysed by phosphoribosylanthranilate isomerase: B649_01670.
Step 4: 1-(2-Carboxyphenylamino)-1-deoxy-D-ribulose 5-phosphate <=> Indoleglycerol phosphate. 1-(2-Carboxyphenylamino)-1-deoxy-D-ribulose 5-phosphate <=> Indoleglycerol phosphate + CO2 + H2O (R03508, EC 4.1.1.48). Catalysed by indole-3-glycerol phosphate synthase: B649_03815.
Step 5: Indoleglycerol phosphate <=> L-Tryptophan. L-Serine + Indoleglycerol phosphate <=> L-Tryptophan + D-Glyceraldehyde 3-phosphate + H2O (R02722, EC 4.2.1.20). Catalysed by tryptophan synthase alpha chain: B649_09360; tryptophan synthase beta chain: B649_07240.

Reaction sequence 6:
Step 1: L-Aspartate <=> 4-Phospho-L-aspartate. ATP + L-Aspartate <=> ADP + 4-Phospho-L-aspartate (R00480, EC 2.7.2.4). Catalysed by aspartate kinase: B649_03015.
Step 2: 4-Phospho-L-aspartate <=> L-Aspartate 4-semialdehyde. L-Aspartate 4-semialdehyde + Orthophosphate + NADP+ <=> 4-Phospho-L-aspartate + NADPH + H+ (R02291, EC 1.2.1.11). Catalysed by aspartate-semialdehyde dehydrogenase: B649_09850.
Step 3: L-Aspartate 4-semialdehyde <=> L-Homoserine. L-Homoserine + NAD+ <=> L-Aspartate 4-semialdehyde + NADH + H+ (R01773, EC 1.1.1.3). Catalysed by homoserine dehydrogenase: B649_10840. Alternatively: L-Homoserine + NADP+ <=> L-Aspartate 4-semialdehyde + NADPH + H+ (R01775, EC 1.1.1.3). Catalysed by homoserine dehydrogenase: B649_10840.
Step 4: L-Homoserine <=> O-Phospho-L-homoserine. ATP + L-Homoserine <=> ADP + O-Phospho-L-homoserine (R01771, EC 2.7.1.39). Catalysed by homoserine kinase: B649_02265.
Step 5: O-Phospho-L-homoserine <=> L-Threonine. O-Phospho-L-homoserine + H2O <=> L-Threonine + Orthophosphate (R01466, EC 4.2.3.1). Catalysed by threonine synthase: B649_04235.

Reaction sequence 7:
Step 1: 3-Methyl-2-oxobutanoic acid + Acetyl-CoA <=> alpha-Isopropylmalate. alpha-Isopropylmalate + CoA <=> Acetyl-CoA + 3-Methyl-2-oxobutanoic acid + H2O (R01213, EC 2.3.3.13). Catalysed by 2-isopropylmalate synthase: B649_10555.
Step 2: alpha-Isopropylmalate <=> (2R,3S)-3-Isopropylmalate. alpha-Isopropylmalate <=> 2-Isopropylmaleate + H2O (R03968, EC 4.2.1.33). Catalysed by 3-isopropylmalate/(R)-2-methylmalate dehydratase large subunit: B649_11445; 3-isopropylmalate/(R)-2-methylmalate dehydratase small subunit: B649_05635. Then: (2R,3S)-3-Isopropylmalate <=> 2-Isopropylmaleate + H2O (R04001, EC 4.2.1.33). Catalysed by 3-isopropylmalate/(R)-2-methylmalate dehydratase large subunit: B649_11445; 3-isopropylmalate/(R)-2-methylmalate dehydratase small subunit: B649_05635.
Step 3: (2R,3S)-3-Isopropylmalate => 4-Methyl-2-oxopentanoate. (2R,3S)-3-Isopropylmalate + NAD+ <=> (2S)-2-Isopropyl-3-oxosuccinate + NADH + H+ (R04426, EC 1.1.1.85). Catalysed by 3-isopropylmalate dehydrogenase: B649_05630. Then: 4-Methyl-2-oxopentanoate + CO2 <=> (2S)-2-Isopropyl-3-oxosuccinate (R01652). Non-enzymatic.

Reaction sequence 8:
Step 1: D-Glucose 1-phosphate <=> dTDP-glucose. dTTP + D-Glucose 1-phosphate <=> Diphosphate + dTDP-glucose (R02328, EC 2.7.7.24). Catalysed by glucose-1-phosphate thymidylyltransferase: B649_09890.
Step 2: dTDP-glucose <=> dTDP-4-oxo-6-deoxy-D-glucose. dTDP-glucose <=> dTDP-4-oxo-6-deoxy-D-glucose + H2O (R06513, EC 4.2.1.46). Catalysed by dTDP-glucose 4,6-dehydratase: B649_09905.
Step 3: dTDP-4-oxo-6-deoxy-D-glucose <=> dTDP-4-dehydro-beta-L-rhamnose (R06514, EC 5.1.3.13). Catalysed by dTDP-4-dehydrorhamnose 3,5-epimerase: B649_09895.
Step 4: dTDP-4-dehydro-beta-L-rhamnose <=> dTDP-L-rhamnose. dTDP-L-rhamnose + NADP+ <=> dTDP-4-dehydro-beta-L-rhamnose + NADPH + H+ (R02777, EC 1.1.1.133). Catalysed by dTDP-4-dehydrorhamnose reductase: B649_09900.

Reaction sequence 9:
Step 1: L-Serine <=> O-Acetyl-L-serine. L-Serine + Acetyl-CoA <=> O-Acetyl-L-serine + CoA (R00586, EC 2.3.1.30). Catalysed by serine O-acetyltransferase: B649_06400.
Step 2: O-Acetyl-L-serine + Hydrogen sulfide <=> L-Cysteine. O-Acetyl-L-serine + Hydrogen sulfide <=> L-Cysteine + Acetate (R00897, EC 2.5.1.47). Catalysed by cysteine synthase: B649_02560, B649_04365.

Reaction sequence 10 (genes listed for only part of it):
Step 1: GTP <=> 2,5-Diamino-6-(5-phospho-D-ribosylamino)pyrimidin-4(3H)-one. GTP + 4 H2O <=> Formate + 2,5-Diamino-6-(5-phospho-D-ribosylamino)pyrimidin-4(3H)-one + 2 Orthophosphate (R00425, EC 3.5.4.25). Catalysed by GTP cyclohydrolase II: B649_10245; 3,4-dihydroxy 2-butanone 4-phosphate synthase / GTP cyclohydrolase II: B649_06420.
Step 2: 2,5-Diamino-6-(5-phospho-D-ribosylamino)pyrimidin-4(3H)-one <=> 5-Amino-6-(5'-phosphoribosylamino)uracil. 2,5-Diamino-6-(5-phospho-D-ribosylamino)pyrimidin-4(3H)-one + H2O <=> 5-Amino-6-(5'-phosphoribosylamino)uracil + Ammonia (R03459, EC 3.5.4.26). Catalysed by diaminohydroxyphosphoribosylaminopyrimidine deaminase / 5-amino-6-(5-phosphoribosylamino)uracil reductase: B649_02290.
Step 3: 5-Amino-6-(5'-phosphoribosylamino)uracil <=> 5-Amino-6-(5'-phospho-D-ribitylamino)uracil. 5-Amino-6-(5'-phospho-D-ribitylamino)uracil + NADP+ <=> 5-Amino-6-(5'-phosphoribosylamino)uracil + NADPH + H+ (R03458, EC 1.1.1.193). Catalysed by diaminohydroxyphosphoribosylaminopyrimidine deaminase / 5-amino-6-(5-phosphoribosylamino)uracil reductase: B649_02290.
Step 4: 5-Amino-6-(5'-phospho-D-ribitylamino)uracil <=> 5-Amino-6-(1-D-ribitylamino)uracil. Reaction R07280. No gene is listed for this step.
Step 5: New starting compound: D-Ribulose 5-phosphate <=> L-3,4-Dihydroxybutan-2-one 4-phosphate. D-Ribulose 5-phosphate <=> L-3,4-Dihydroxybutan-2-one 4-phosphate + Formate (R07281, EC 4.1.99.12). Catalysed by 3,4-dihydroxy 2-butanone 4-phosphate synthase / GTP cyclohydrolase II: B649_06420.
Step 6: 5-Amino-6-(1-D-ribitylamino)uracil + L-3,4-Dihydroxybutan-2-one 4-phosphate <=> 6,7-Dimethyl-8-(D-ribityl)lumazine. 5-Amino-6-(1-D-ribitylamino)uracil + L-3,4-Dihydroxybutan-2-one 4-phosphate <=> 6,7-Dimethyl-8-(D-ribityl)lumazine + 2 H2O + Orthophosphate (R04457, EC 2.5.1.78). Catalysed by 6,7-dimethyl-8-ribityllumazine synthase: B649_01380.
Step 7: 6,7-Dimethyl-8-(D-ribityl)lumazine <=> Riboflavin. 2 6,7-Dimethyl-8-(D-ribityl)lumazine <=> Riboflavin + 5-Amino-6-(1-D-ribitylamino)uracil (R00066, EC 2.5.1.9). Catalysed by riboflavin synthase: B649_10985.
Step 8: Riboflavin <=> FMN. ATP + Riboflavin <=> ADP + FMN (R00549, EC 2.7.1.26). Catalysed by riboflavin kinase / FMN adenylyltransferase: B649_08015.
Step 9: FMN <=> FAD. ATP + FMN <=> Diphosphate + FAD (R00161, EC 2.7.7.2). Catalysed by riboflavin kinase / FMN adenylyltransferase: B649_08015.

Reaction sequence 11 (genes listed for only part of it):
Step 1: D-Glyceraldehyde 3-phosphate + Pyruvate <=> 1-Deoxy-D-xylulose 5-phosphate. Pyruvate + D-Glyceraldehyde 3-phosphate <=> 1-Deoxy-D-xylulose 5-phosphate + CO2 (R05636, EC 2.2.1.7). Catalysed by 1-deoxy-D-xylulose-5-phosphate synthase: B649_09140.
Step 2: 1-Deoxy-D-xylulose 5-phosphate <=> 2-C-Methyl-D-erythritol 4-phosphate. 2-C-Methyl-D-erythritol 4-phosphate + NADP+ <=> 1-Deoxy-D-xylulose 5-phosphate + NADPH + H+ (R05688, EC 1.1.1.267). Catalysed by 1-deoxy-D-xylulose-5-phosphate reductoisomerase: B649_00355.
Step 3: 2-C-Methyl-D-erythritol 4-phosphate <=> 4-(Cytidine 5'-diphospho)-2-C-methyl-D-erythritol. 2-C-Methyl-D-erythritol 4-phosphate + CTP <=> 4-(Cytidine 5'-diphospho)-2-C-methyl-D-erythritol + Diphosphate (R05633, EC 2.7.7.60). Catalysed by 2-C-methyl-D-erythritol 4-phosphate cytidylyltransferase / 2-C-methyl-D-erythritol 2,4-cyclodiphosphate synthase: B649_03250.
Step 4: 4-(Cytidine 5'-diphospho)-2-C-methyl-D-erythritol <=> 2-Phospho-4-(cytidine 5'-diphospho)-2-C-methyl-D-erythritol. 4-(Cytidine 5'-diphospho)-2-C-methyl-D-erythritol + ATP <=> 2-Phospho-4-(cytidine 5'-diphospho)-2-C-methyl-D-erythritol + ADP (R05634, EC 2.7.1.148). Catalysed by 4-diphosphocytidyl-2-C-methyl-D-erythritol kinase: B649_02525.
Step 5: 2-Phospho-4-(cytidine 5'-diphospho)-2-C-methyl-D-erythritol <=> 2-C-Methyl-D-erythritol 2,4-cyclodiphosphate. 2-Phospho-4-(cytidine 5'-diphospho)-2-C-methyl-D-erythritol <=> 2-C-Methyl-D-erythritol 2,4-cyclodiphosphate + CMP (R05637, EC 4.6.1.12). Catalysed by 2-C-methyl-D-erythritol 4-phosphate cytidylyltransferase / 2-C-methyl-D-erythritol 2,4-cyclodiphosphate synthase: B649_03250.
Step 6: 2-C-Methyl-D-erythritol 2,4-cyclodiphosphate <=> 1-Hydroxy-2-methyl-2-butenyl 4-diphosphate. 2-C-Methyl-D-erythritol 2,4-cyclodiphosphate + 2 Reduced ferredoxin <=> 1-Hydroxy-2-methyl-2-butenyl 4-diphosphate + H2O + 2 Oxidized ferredoxin (R08689, EC 1.17.7.1). Catalysed by (E)-4-hydroxy-3-methylbut-2-enyl-diphosphate synthase: B649_10320. Alternatively: 1-Hydroxy-2-methyl-2-butenyl 4-diphosphate + H2O + Oxidized flavodoxin <=> 2-C-Methyl-D-erythritol 2,4-cyclodiphosphate + Reduced flavodoxin (R10859, EC 1.17.7.3). Catalysed by (E)-4-hydroxy-3-methylbut-2-enyl-diphosphate synthase: B649_10320.
Step 7: 1-Hydroxy-2-methyl-2-butenyl 4-diphosphate <=> Isopentenyl diphosphate. 1-Hydroxy-2-methyl-2-butenyl 4-diphosphate + 2 Reduced ferredoxin + 2 H+ <=> Isopentenyl diphosphate + 2 Oxidized ferredoxin + H2O (R05884, EC 1.17.7.4). Catalysed by 4-hydroxy-3-methylbut-2-en-1-yl diphosphate reductase: B649_07675.
Step 8: Isopentenyl diphosphate <=> Dimethylallyl diphosphate. Reaction R01123. No gene is listed for this step.

Reaction sequence 12 (genes listed for only part of it):
Step 1: L-Aspartate <=> 4-Phospho-L-aspartate. Reaction R00480 (B649_03015), as in step 1 of reaction sequence 6.
Step 2: 4-Phospho-L-aspartate <=> L-Aspartate 4-semialdehyde. Reaction R02291 (B649_09850), as in step 2 of reaction sequence 6.
Step 3: L-Aspartate 4-semialdehyde <=> (2S,4S)-4-Hydroxy-2,3,4,5-tetrahydrodipicolinate. L-Aspartate 4-semialdehyde + Pyruvate <=> (2S,4S)-4-Hydroxy-2,3,4,5-tetrahydrodipicolinate + H2O (R10147, EC 4.3.3.7). Catalysed by 4-hydroxy-tetrahydrodipicolinate synthase: B649_07485.
Step 4: (2S,4S)-4-Hydroxy-2,3,4,5-tetrahydrodipicolinate <=> 2,3,4,5-Tetrahydrodipicolinate. 2,3,4,5-Tetrahydrodipicolinate + NAD+ + H2O <=> (2S,4S)-4-Hydroxy-2,3,4,5-tetrahydrodipicolinate + NADH + H+ (R04198, EC 1.17.1.8). Catalysed by 4-hydroxy-tetrahydrodipicolinate reductase: B649_00935. Alternatively: 2,3,4,5-Tetrahydrodipicolinate + NADP+ + H2O <=> (2S,4S)-4-Hydroxy-2,3,4,5-tetrahydrodipicolinate + NADPH + H+ (R04199, EC 1.17.1.8). Catalysed by 4-hydroxy-tetrahydrodipicolinate reductase: B649_00935.
Step 5: 2,3,4,5-Tetrahydrodipicolinate <=> LL-2,6-Diaminoheptanedioate. Reaction R07613. No gene is listed for this step.
Step 6: LL-2,6-Diaminoheptanedioate <=> meso-2,6-Diaminoheptanedioate (R02735, EC 5.1.1.7). Catalysed by diaminopimelate epimerase: B649_00440.
Step 7: meso-2,6-Diaminoheptanedioate <=> L-Lysine. meso-2,6-Diaminoheptanedioate <=> L-Lysine + CO2 (R00451, EC 4.1.1.20). Catalysed by diaminopimelate decarboxylase: B649_09175.

Reaction sequence 13 (genes listed for only part of it):
Step 1: L-Glutamyl-tRNA(Glu) <=> (S)-4-Amino-5-oxopentanoate. Reaction R04109 (B649_07740), as in step 2 of reaction sequence 3.
Step 2: (S)-4-Amino-5-oxopentanoate <=> 5-Aminolevulinate. Reaction R02272 (B649_05690), as in step 3 of reaction sequence 3.
Step 3: 5-Aminolevulinate <=> Porphobilinogen. Reaction R00036 (B649_10240), as in step 4 of reaction sequence 3.
Step 4: Porphobilinogen <=> Hydroxymethylbilane. Reaction R00084 (B649_07720), as in step 5 of reaction sequence 3.
Step 5: Hydroxymethylbilane <=> Uroporphyrinogen III. Reaction R03165 (B649_01500), as in step 6 of reaction sequence 3.
Step 6: Uroporphyrinogen III <=> Precorrin 2. 2 S-Adenosyl-L-methionine + Uroporphyrinogen III <=> 2 S-Adenosyl-L-homocysteine + Precorrin 2 (R03194, EC 2.1.1.107). Catalysed by uroporphyrin-III C-methyltransferase: B649_04400, B649_07110.
Step 7: Precorrin 2 <=> Sirohydrochlorin. Precorrin 2 + NAD+ <=> Sirohydrochlorin + NADH + H+ (R03947, EC 1.3.1.76). Catalysed by precorrin-2 dehydrogenase: B649_07105.
Step 8: Sirohydrochlorin <=> Siroheme. Reaction R02864. No gene is listed for this step.

Reaction sequence 14 (genes listed for only part of it):
Step 1: Ammonia <=> L-Glutamine. ATP + L-Glutamate + Ammonia <=> ADP + Orthophosphate + L-Glutamine (R00253, EC 6.3.1.2). Catalysed by glutamine synthetase: B649_10365.
Step 2: L-Glutamine <=> Carbamoyl phosphate. 2 ATP + L-Glutamine + HCO3- + H2O <=> 2 ADP + Orthophosphate + L-Glutamate + Carbamoyl phosphate (R00575, EC 6.3.5.5). Catalysed by carbamoyl-phosphate synthase large subunit: B649_03510; carbamoyl-phosphate synthase small subunit: B649_11135.
Step 3: Carbamoyl phosphate <=> L-Citrulline. Carbamoyl phosphate + L-Ornithine <=> Orthophosphate + L-Citrulline (R01398, EC 2.1.3.3). Catalysed by ornithine carbamoyltransferase: B649_10235.
Step 4: L-Citrulline <=> N-(L-Arginino)succinate. ATP + L-Citrulline + L-Aspartate <=> AMP + Diphosphate + N-(L-Arginino)succinate (R01954, EC 6.3.4.5). Catalysed by argininosuccinate synthase: B649_08690.
Step 5: N-(L-Arginino)succinate <=> L-Arginine. N-(L-Arginino)succinate <=> Fumarate + L-Arginine (R01086, EC 4.3.2.1). Catalysed by argininosuccinate lyase: B649_07705.
Step 6: L-Arginine <=> CO2 + Ammonia. Reaction R13308. No gene is listed for this step.

Reaction sequence 15 (genes listed for only part of it):
Step 1: Acetyl-CoA + Oxaloacetate <=> Citrate. Citrate + CoA <=> Acetyl-CoA + H2O + Oxaloacetate (R00351, EC 2.3.3.1). Catalysed by citrate synthase: B649_05995.
Step 2: Citrate <=> cis-Aconitate. Citrate <=> cis-Aconitate + H2O (R01325, EC 4.2.1.3). Catalysed by aconitate hydratase 2 / 2-methylisocitrate dehydratase: B649_05075.
Step 3: cis-Aconitate <=> Isocitrate. Isocitrate <=> cis-Aconitate + H2O (R01900, EC 4.2.1.3). Catalysed by aconitate hydratase 2 / 2-methylisocitrate dehydratase: B649_05075.
Step 4: Isocitrate <=> Glyoxylate. Reaction R00479. No gene is listed for this step.
Step 5: Acetyl-CoA + Glyoxylate => (S)-Malate. Reaction R00472 or R00473 then R10612. No gene is listed for this step.
Step 6: (S)-Malate <=> Oxaloacetate. (S)-Malate + NAD+ <=> Oxaloacetate + NADH + H+ (R00342, EC 1.1.1.37). Catalysed by malate dehydrogenase: B649_06125.

Reaction sequence 16 (genes listed for only part of it):
Step 1: L-Valine <=> 3-Methyl-2-oxobutanoic acid. Reaction R01214 (B649_00970), as in step 5 of reaction sequence 1.
Step 2: 3-Methyl-2-oxobutanoic acid <=> 2-Dehydropantoate. 5,10-Methylenetetrahydrofolate + 3-Methyl-2-oxobutanoic acid + H2O <=> Tetrahydrofolate + 2-Dehydropantoate (R01226, EC 2.1.2.11). Catalysed by 3-methyl-2-oxobutanoate hydroxymethyltransferase: B649_09370.
Step 3: 2-Dehydropantoate <=> (R)-Pantoate. Reaction R02472. No gene is listed for this step.
Step 4: New starting compound: L-Aspartate <=> beta-Alanine. L-Aspartate <=> beta-Alanine + CO2 (R00489, EC 4.1.1.11). Catalysed by aspartate 1-decarboxylase: B649_10785.
Step 5: (R)-Pantoate + beta-Alanine <=> Pantothenate. ATP + (R)-Pantoate + beta-Alanine <=> AMP + Diphosphate + Pantothenate (R02473, EC 6.3.2.1). Catalysed by pantoate--beta-alanine ligase: B649_10655.

Reaction sequence 17 (genes listed for only part of it):
Step 1: Dimethylallyl diphosphate + Isopentenyl diphosphate <=> Geranyl diphosphate. Dimethylallyl diphosphate + Isopentenyl diphosphate <=> Diphosphate + Geranyl diphosphate (R01658, EC 2.5.1.1). Catalysed by farnesyl diphosphate synthase: B649_10780.
Step 2: Geranyl diphosphate + Isopentenyl diphosphate <=> trans,trans-Farnesyl diphosphate. Geranyl diphosphate + Isopentenyl diphosphate <=> Diphosphate + trans,trans-Farnesyl diphosphate (R02003, EC 2.5.1.10). Catalysed by farnesyl diphosphate synthase: B649_10780.
Step 3: trans,trans-Farnesyl diphosphate + Isopentenyl diphosphate <=> Geranylgeranyl diphosphate. Reaction R02061. No gene is listed for this step.

Further reactions:
* trans-Anhydromevalonate 5-phosphate <=> Isopentenyl phosphate. trans-Anhydromevalonate 5-phosphate <=> Isopentenyl phosphate + CO2 (R12895, EC 4.1.1.126). Catalysed by flavin prenyltransferase: B649_06375.
* 2-Phosphoglycolate <=> Glycolate. 2-Phosphoglycolate + H2O <=> Glycolate + Orthophosphate (R01334, EC 3.1.3.18). Catalysed by phosphoglycolate phosphatase: B649_11060.
* Glycolate + Oxygen <=> Glyoxylate + Hydrogen peroxide (R00475, EC 1.1.3.15). Catalysed by glycolate dehydrogenase FAD-linked subunit: B649_10300; glycolate dehydrogenase iron-sulfur subunit: B649_09420.
* Glycine <=> L-Serine. 5,10-Methylenetetrahydrofolate + Glycine + H2O <=> Tetrahydrofolate + L-Serine (R00945, EC 2.1.2.1). Catalysed by glycine hydroxymethyltransferase: B649_04960.
* Demethylmenaquinol <=> Menaquinol. Demethylmenaquinol + S-Adenosyl-L-methionine <=> Menaquinol + S-Adenosyl-L-homocysteine (R09736, EC 2.1.1.163). Catalysed by demethylmenaquinone methyltransferase / 2-methoxy-6-polyprenyl-1,4-benzoquinol methylase: ubiE (B649_02295).
* 4-Hydroxybenzoate + all-trans-Polyprenyl diphosphate <=> 4-Hydroxy-3-polyprenylbenzoate. all-trans-Polyprenyl diphosphate + 4-Hydroxybenzoate <=> 4-Hydroxy-3-polyprenylbenzoate + Diphosphate (R05000, EC 2.5.1.39). Catalysed by 4-hydroxybenzoate polyprenyltransferase: B649_01225.
* 4-Hydroxy-3-polyprenylbenzoate <=> 2-Polyprenylphenol. 2-Polyprenylphenol + CO2 <=> 4-Hydroxy-3-polyprenylbenzoate (R04985, EC 4.1.1.98). Catalysed by 4-hydroxy-3-polyprenylbenzoate decarboxylase: B649_07715; flavin prenyltransferase: B649_06375.
* 2-Methoxy-6-all-trans-polyprenyl-1,4-benzoquinol <=> 5-Methoxy-2-methyl-3-(all-trans-polyprenyl)benzene-1,4-diol. S-Adenosyl-L-methionine + 2-Methoxy-6-all-trans-polyprenyl-1,4-benzoquinol <=> S-Adenosyl-L-homocysteine + 5-Methoxy-2-methyl-3-(all-trans-polyprenyl)benzene-1,4-diol (R09737, EC 2.1.1.201). Catalysed by demethylmenaquinone methyltransferase / 2-methoxy-6-polyprenyl-1,4-benzoquinol methylase: ubiE.
* D-Mannose 6-phosphate <=> D-Mannose 1-phosphate (R01818, EC 5.4.2.8). Catalysed by phosphomannomutase / phosphoglucomutase: B649_09805; mannose-1-phosphate guanylyltransferase / phosphomannomutase: B649_05365.
* D-Mannose 1-phosphate <=> GDP-mannose. GTP + D-Mannose 1-phosphate <=> Diphosphate + GDP-mannose (R00885, EC 2.7.7.13). Catalysed by mannose-1-phosphate guanylyltransferase: B649_09950; mannose-1-phosphate guanylyltransferase / phosphomannomutase: B649_05365.
* Anthraniloyl-CoA <=> 2-Methylquinolin-4-ol. Anthraniloyl-CoA + 2 Malonyl-CoA <=> 2-Methylquinolin-4-ol + 3 CO2 + 3 CoA (R12049, EC 2.3.1.-). Catalysed by acyl carrier protein: B649_01650.
* Indoleglycerol phosphate <=> Indole. Indoleglycerol phosphate <=> Indole + D-Glyceraldehyde 3-phosphate (R02340, EC 4.2.1.20). Catalysed by tryptophan synthase alpha chain: B649_09360; tryptophan synthase beta chain: B649_07240.
* L-Methionine <=> S-Adenosyl-L-methionine. Orthophosphate + Diphosphate + S-Adenosyl-L-methionine <=> ATP + L-Methionine + H2O (R00177, EC 2.5.1.6). Catalysed by S-adenosylmethionine synthetase: B649_10180.
* ADP-glucose <=> Amylose. ADP-glucose + Amylose <=> ADP + Amylose (R02421, EC 2.4.1.21). Catalysed by starch synthase: B649_05385, B649_05390.
* Amylose <=> Starch (R02110, EC 2.4.1.18). Catalysed by 1,4-alpha-glucan branching enzyme: B649_05395.
* Chorismate <=> Prephenate (R01715, EC 5.4.99.5). Catalysed by chorismate mutase / prephenate dehydratase: B649_09165.
* Prephenate <=> Phenylpyruvate. Prephenate <=> Phenylpyruvate + H2O + CO2 (R01373, EC 4.2.1.51). Catalysed by chorismate mutase / prephenate dehydratase: B649_09165.

This pathway is Biosynthesis of secondary metabolites - Candidatus Sulfuricurvum sp. RIFRC-1.
KEGG pathway sulr01110
Class: Pathway map
